Alternate Carbon Metabolism in an organism or community that the file does not name
Subsystem of iJL208 with inactive CHTNDAe (jclachance/iJL208), a genome-scale metabolic model of an organism or community that the file does not name. It holds 11 reactions and 13 genes.

1. Beta-fructofuranosidase, EC 3.2.1.26
   H2O + Sucrose 6-phosphate -> D-Fructose + D-Glucose 6-phosphate  (cytosol)
   Genes: Mfl515 or Mfl526

2. hexokinase (D-fructose:ATP), EC 2.7.1.1, 2.7.1.4
   ATP + D-Fructose -> ADP + D-Fructose 6-phosphate + H+  (cytosol)
   Genes: Mfl514

3. CHTDNAe
   Chitin monomer C8H13NO5 + 3 H2O -> 3 Acetate + Chitosan C6H11NO4 + 3 H+  (extracellular space)
   Genes: Mfl558 Closed in the default model.

4. CHTONASEe
   Chitosan C6H11NO4 + 2 H2O <-> 3 D-Glucosamine  (extracellular space)
   Genes: Mfl347 or Mfl446

5. Putative dihydropteridine reductase, bounds at 0, EC 1.5.1.34
   6,7-Dihydropteridine + 3 H+ + NADPH -> NADP+ + 5,6,7,8-tetrahydropteridine  (cytosol)
   Genes: Mfl289 Closed in the default model.

6. Glucosamine-6-phosphate deaminase, EC 3.5.99.6
   D-Glucosamine 6-phosphate + H2O -> D-Fructose 6-phosphate + Ammonium  (cytosol)
   Genes: Mfl031

7. Phosphopentomutase 2 (deoxyribose), EC 5.4.2.7
   2-Deoxy-D-ribose 1-phosphate <-> 2-Deoxy-D-ribose 5-phosphate  (cytosol)
   Genes: Mfl120

8. deoxyribose-phosphate aldolase, EC 4.1.2.4
   2-Deoxy-D-ribose 5-phosphate -> Acetaldehyde + Glyceraldehyde 3-phosphate  (cytosol)
   Genes: Mfl121 or Mfl639

9. ribokinase, EC 2.7.1.15
   ATP + D-Ribose -> ADP + H+ + alpha-D-Ribose 5-phosphate  (cytosol)
   Genes: rbsK [Mfl642]

10. Phosphopentomutase, EC 5.4.2, 5.4.2.2, 5.4.2.7
   alpha-D-Ribose 5-phosphate <-> alpha-D-Ribose 1-phosphate  (cytosol)
   Genes: Mfl120

11. trehalose-6-phosphate hydrolase, EC 3.2.1.122, 3.2.1.93
   H2O + alpha,alpha'-Trehalose 6-phosphate -> D-Glucose 6-phosphate + D-Glucose  (cytosol)
   Genes: Mfl499

Genes: Mfl515, Mfl526, Mfl558, Mfl347, Mfl446, Mfl289, Mfl121, Mfl639, Mfl031, Mfl514, Mfl120, rbsK, Mfl499